A KEGG organism pathway
Organism: Porphyromonas gingivalis W83 (Prokaryotes > Bacteria > Bacteroidota > Porphyromonas) (part 4 of 5)
Projected from a reference pathway through KEGG orthologs, so not all of it need apply to this organism.

Further reactions
  D-Ribulose 1,5-bisphosphate <=> 2-Phosphoglycolate + 3-Phospho-D-glycerate. D-Ribulose 1,5-bisphosphate + Oxygen <=> 3-Phospho-D-glycerate + 2-Phosphoglycolate (R03140, EC 4.1.1.39). Catalysed by ribulose-bisphosphate carboxylase large chain: PG_1515.
  Uridine <=> alpha-D-Ribose 1-phosphate. Uridine + Orthophosphate <=> Uracil + alpha-D-Ribose 1-phosphate (R01876, EC 2.4.2.3). Catalysed by uridine phosphorylase: PG_1371.
  2-Methoxy-6-all-trans-polyprenyl-1,4-benzoquinol <=> 5-Methoxy-2-methyl-3-(all-trans-polyprenyl)benzene-1,4-diol. S-Adenosyl-L-methionine + 2-Methoxy-6-all-trans-polyprenyl-1,4-benzoquinol <=> S-Adenosyl-L-homocysteine + 5-Methoxy-2-methyl-3-(all-trans-polyprenyl)benzene-1,4-diol (R09737, EC 2.1.1.201). Catalysed by demethylmenaquinone methyltransferase / 2-methoxy-6-polyprenyl-1,4-benzoquinol methylase: ubiE.
  UDP-glucose <=> UDP-glucuronate. UDP-glucose + H2O + 2 NAD+ <=> UDP-glucuronate + 2 NADH + 2 H+ (R00286, EC 1.1.1.22). Catalysed by UDPglucose 6-dehydrogenase: PG_1143.
  (3S)-3-Hydroxyadipyl-CoA <=> 3-Oxoadipyl-CoA. (3S)-3-Hydroxyadipyl-CoA + NAD+ <=> 3-Oxoadipyl-CoA + NADH + H+ (R06941, EC 1.1.1.157). Catalysed by 3-hydroxybutyryl-CoA dehydrogenase: PG_1080.
  Coproporphyrinogen III <=> Coproporphyrin III. Coproporphyrinogen III + 3 Oxygen <=> Coproporphyrin III + 3 Hydrogen peroxide (R04178, EC 1.3.3.15). Catalysed by protoporphyrinogen/coproporphyrinogen III oxidase: PG_2159.
  Coproporphyrin III <=> Fe-coproporphyrin III. Fe-coproporphyrin III + 2 H+ <=> Coproporphyrin III + Fe2+ (R11329, EC 4.99.1.9). Catalysed by protoporphyrin/coproporphyrin ferrochelatase: hemH.
  ADP <=> dADP. dADP + Thioredoxin disulfide + H2O <=> Thioredoxin + ADP (R02017, EC 1.17.4.1). Catalysed by ribonucleoside-diphosphate reductase alpha chain: nrd (PG_1129).
  GDP <=> dGDP. dGDP + Thioredoxin disulfide + H2O <=> GDP + Thioredoxin (R02019, EC 1.17.4.1). Catalysed by ribonucleoside-diphosphate reductase alpha chain: nrd.
  CDP <=> dCDP. dCDP + Thioredoxin disulfide + H2O <=> Thioredoxin + CDP (R02024, EC 1.17.4.1). Catalysed by ribonucleoside-diphosphate reductase alpha chain: nrd.
  UDP <=> dUDP. dUDP + Thioredoxin disulfide + H2O <=> Thioredoxin + UDP (R02018, EC 1.17.4.1). Catalysed by ribonucleoside-diphosphate reductase alpha chain: nrd.
  L-Leucine <=> 4-Methyl-2-oxopentanoate. L-Leucine + 2-Oxoglutarate <=> 4-Methyl-2-oxopentanoate + L-Glutamate (R01090, EC 2.6.1.42). Catalysed by branched-chain amino acid aminotransferase: ilvE.
  Anthraniloyl-CoA <=> 2-Methylquinolin-4-ol. Anthraniloyl-CoA + 2 Malonyl-CoA <=> 2-Methylquinolin-4-ol + 3 CO2 + 3 CoA (R12049, EC 2.3.1.-). Catalysed by acyl carrier protein: acpP (PG_1765).
  IMP <=> Inosine. IMP + H2O <=> Inosine + Orthophosphate (R01126, EC 3.1.3.5). Catalysed by 5'/3'-nucleotidase: surE.
  AMP <=> Adenosine. AMP + H2O <=> Adenosine + Orthophosphate (R00183, EC 3.1.3.5). Catalysed by 5'/3'-nucleotidase: surE.
  Inosine <=> Hypoxanthine. Inosine + Orthophosphate <=> Hypoxanthine + alpha-D-Ribose 1-phosphate (R01863, EC 2.4.2.1). Catalysed by purine-nucleoside phosphorylase: PG_0558.
  (Gal)1 (GlcNAc)2 (S)1 <=> (Gal)1 (GlcNAc)1 (S)1. G13074 + H2O <=> G01391 + N-Acetyl-D-glucosamine (R07809, EC 3.2.1.52). Catalysed by hexosaminidase: nahA (PG_0043).
  (Gal)1 (GlcNAc)2 (S)2 <=> (Gal)1 (GlcNAc)1 (S)1. G13073 + H2O <=> G01391 + N-Acetyl-D-glucosamine 6-sulfate (R07810, EC 3.2.1.52). Catalysed by hexosaminidase: nahA.
  7,8-Dihydroneopterin 3'-triphosphate <=> 6-Pyruvoyltetrahydropterin. 7,8-Dihydroneopterin 3'-triphosphate <=> 6-Pyruvoyltetrahydropterin + Triphosphate (R04286, EC 4.2.3.12). Catalysed by 6-pyruvoyltetrahydropterin/6-carboxytetrahydropterin synthase: PG_1056.
  L-Serine <=> O-Acetyl-L-serine. L-Serine + Acetyl-CoA <=> O-Acetyl-L-serine + CoA (R00586, EC 2.3.1.30). Catalysed by serine O-acetyltransferase: PG_0115.
  dUTP <=> dUMP. dUTP + H2O <=> dUMP + Diphosphate (R02100, EC 3.6.1.23). Catalysed by dUTP diphosphatase: dut (PG_0953).
  dUMP <=> dTMP. dUMP + 5,10-Methylenetetrahydrofolate <=> Dihydrofolate + dTMP (R02101, EC 2.1.1.45). Catalysed by thymidylate synthase: thyA (PG_2060).
  UDP-N-acetyl-alpha-D-glucosamine <=> UDP-N-acetyl-3-(1-carboxyvinyl)-D-glucosamine. Phosphoenolpyruvate + UDP-N-acetyl-alpha-D-glucosamine <=> UDP-N-acetyl-3-(1-carboxyvinyl)-D-glucosamine + Orthophosphate (R00660, EC 2.5.1.7). Catalysed by UDP-N-acetylglucosamine 1-carboxyvinyltransferase: murA (PG_1366).
  UDP-N-acetyl-3-(1-carboxyvinyl)-D-glucosamine <=> UDP-N-acetylmuramate. UDP-N-acetylmuramate + NAD+ <=> UDP-N-acetyl-3-(1-carboxyvinyl)-D-glucosamine + NADH + H+ (R03191, EC 1.3.1.98). Catalysed by UDP-N-acetylmuramate dehydrogenase: murB (PG_1342).
  UDP-N-acetyl-3-(1-carboxyvinyl)-D-glucosamine <=> UDP-N-acetylmuramate. UDP-N-acetylmuramate + NADP+ <=> UDP-N-acetyl-3-(1-carboxyvinyl)-D-glucosamine + NADPH + H+ (R03192, EC 1.3.1.98). Catalysed by UDP-N-acetylmuramate dehydrogenase: murB.
  Chorismate <=> Anthranilate. Chorismate + Ammonia <=> Anthranilate + Pyruvate + H2O (R00985, EC 4.1.3.27). Catalysed by anthranilate synthase component II: trpG (PG_0713).
  Chorismate <=> Anthranilate. Chorismate + L-Glutamine <=> Anthranilate + Pyruvate + L-Glutamate (R00986, EC 4.1.3.27). Catalysed by anthranilate synthase component II: trpG.
  (2R)-O-Phospho-3-sulfolactate <=> (2R)-3-Sulfolactate. (2R)-O-Phospho-3-sulfolactate + H2O <=> (2R)-3-Sulfolactate + Orthophosphate (R05789, EC 3.1.3.71). Catalysed by 2-phosphosulfolactate phosphatase: PG_0013.
  (2R)-3-Sulfolactate <=> 3-Sulfopyruvate. (2R)-3-Sulfolactate + NAD+ <=> 3-Sulfopyruvate + NADH + H+ (R07136, EC 1.1.1.37). Catalysed by malate dehydrogenase: mdh.
  Propanoyl-CoA <=> Propenoyl-CoA. Electron-transferring flavoprotein + Propanoyl-CoA <=> Reduced electron-transferring flavoprotein + Propenoyl-CoA (R04432, EC 1.3.8.1). Catalysed by butyryl-CoA dehydrogenase: acdA.
  Palmitoyl-CoA <=> 3-Dehydrosphinganine. Palmitoyl-CoA + L-Serine <=> 3-Dehydrosphinganine + CoA + CO2 (R01281, EC 2.3.1.50). Catalysed by serine palmitoyltransferase: bioF-3.
  L-Serine <=> Pyruvate. L-Serine <=> Pyruvate + Ammonia (R00220, EC 4.3.1.17). Catalysed by L-serine dehydratase: sda (PG_0084).
  8-Amino-7-(carboxyamino)nonanoate <=> Dethiobiotin. 8-Amino-7-(carboxyamino)nonanoate + ATP <=> Dethiobiotin + ADP + Orthophosphate (R12934, EC 6.3.3.3). Catalysed by dethiobiotin synthetase: bioD.
  L-Arginine <=> Agmatine. L-Arginine <=> Agmatine + CO2 (R00566, EC 4.1.1.19). Catalysed by arginine decarboxylase: PG_0903.
  1-Acyl-sn-glycerol 3-phosphate <=> Phosphatidate. Phosphatidate + CoA <=> 1-Acyl-sn-glycerol 3-phosphate + Acyl-CoA (R02241, EC 2.3.1.51). Catalysed by 1-acyl-sn-glycerol-3-phosphate acyltransferase: PG_1249.
  L-Ornithine <=> L-Glutamate 5-semialdehyde. L-Ornithine + 2-Oxoglutarate <=> L-Glutamate 5-semialdehyde + L-Glutamate (R00667, EC 2.6.1.13). Catalysed by ornithine--oxo-acid transaminase: PG_1271.
  UDP-N-acetyl-D-galactosamine <=> UDP-N-acetyl-D-galactosaminuronic acid. UDP-N-acetyl-D-galactosamine + 2 NAD+ + H2O <=> UDP-N-acetyl-D-galactosaminuronic acid + 2 NADH + 2 H+ (R06894, EC 1.1.1.-). Catalysed by UDP-N-acetyl-D-glucosamine/UDP-N-acetyl-D-galactosamine dehydrogenase: PG_1277.
  Chorismate <=> Prephenate (R01715, EC 5.4.99.5). Catalysed by chorismate mutase: PG_0885.
  alpha-D-Glucose 6-phosphate <=> D-Glucose 1-phosphate. D-Glucose 1-phosphate <=> alpha-D-Glucose 6-phosphate (R00959, EC 5.4.2.2). Catalysed by phosphoglucomutase: PG_2010.
  L-Glutamate 5-semialdehyde <=> L-Glutamate. L-Glutamate 5-semialdehyde + NADP+ + H2O <=> L-Glutamate + NADPH + H+ (R13148, EC 1.2.1.88). Catalysed by 1-pyrroline-5-carboxylate dehydrogenase: pruA (PG_1269).
  Nitrite <=> Ammonia. Ammonia + 2 H2O + 6 Ferricytochrome c <=> Nitrite + 6 Ferrocytochrome c + 6 H+ (R05712, EC 1.7.2.2). Catalysed by nitrite reductase (cytochrome c-552): nrfA (PG_1820); cytochrome c nitrite reductase small subunit: nrfH (PG_1821).
  Hexadecanoic acid <=> Palmitoyl-CoA. ATP + Hexadecanoic acid + CoA <=> AMP + Palmitoyl-CoA + Diphosphate (R01280, EC 6.2.1.3). Catalysed by long-chain-fatty-acid---CoA ligase: PG_1145, PG_1829.
  D-Ribose 5-phosphate <=> 5-Phospho-alpha-D-ribose 1-diphosphate. ATP + D-Ribose 5-phosphate <=> AMP + 5-Phospho-alpha-D-ribose 1-diphosphate (R01049, EC 2.7.6.1). Catalysed by ribose-phosphate pyrophosphokinase: prsA (PG_2097).
  2-Oxoadipate <=> Glutaryl-CoA. 2-Oxoadipate + CoA + NAD+ <=> Glutaryl-CoA + CO2 + NADH + H+ (R01933, EC 1.2.1.-). Catalysed by dihydrolipoyl dehydrogenase: pdhD.
  Malonyl-[acyl-carrier protein] + Hexadecanoyl-[acp] <=> 3-Oxostearoyl-[acp]. Hexadecanoyl-[acp] + Malonyl-[acyl-carrier protein] <=> 3-Oxostearoyl-[acp] + Acyl-carrier protein + CO2 (R07762, EC 2.3.1.179). Catalysed by 3-oxoacyl-[acyl-carrier-protein] synthase II: fabF.
  3-Oxostearoyl-[acp] <=> (3R)-3-Hydroxyoctadecanoyl-[acyl-carrier protein]. 3-Oxostearoyl-[acp] + NADPH + H+ <=> (3R)-3-Hydroxyoctadecanoyl-[acyl-carrier protein] + NADP+ (R07763, EC 1.1.1.100). Catalysed by 3-oxoacyl-[acyl-carrier protein] reductase: fabG.
  (2E)-Octadecenoyl-[acp] <=> Octadecanoyl-[acyl-carrier protein]. (2E)-Octadecenoyl-[acp] + NADH + H+ <=> Octadecanoyl-[acyl-carrier protein] + NAD+ (R07765, EC 1.3.1.9). Catalysed by enoyl-[acyl-carrier protein] reductase II: fabK.
  Butanoyl-CoA <=> Acetoacetyl-CoA. Butanoyl-CoA + Acetoacetate <=> Butanoic acid + Acetoacetyl-CoA (R01365, EC 2.8.3.9). Catalysed by acetate CoA/acetoacetate CoA-transferase alpha subunit: ctfA (PG_1066); acetate CoA/acetoacetate CoA-transferase beta subunit: PG_1075.
  Acetoacetyl-CoA <=> Acetoacetate. Acetoacetyl-CoA + Acetate <=> Acetoacetate + Acetyl-CoA (R01359, EC 2.8.3.8). Catalysed by acetate CoA/acetoacetate CoA-transferase alpha subunit: ctfA; acetate CoA/acetoacetate CoA-transferase beta subunit: PG_1075.
  Acetoacetyl-CoA <=> (S)-3-Hydroxybutanoyl-CoA. (S)-3-Hydroxybutanoyl-CoA + NADP+ <=> Acetoacetyl-CoA + NADPH + H+ (R01976, EC 1.1.1.157). Catalysed by 3-hydroxybutyryl-CoA dehydrogenase: PG_1080.
  Propanoyl-CoA <=> Propanoyl phosphate. Propanoyl-CoA + Orthophosphate <=> Propanoyl phosphate + CoA (R00921, EC 2.3.1.8). Catalysed by phosphate acetyltransferase: pta.
  Fumarate <=> L-Aspartate. L-Aspartate <=> Fumarate + Ammonia (R00490, EC 4.3.1.1). Catalysed by aspartate ammonia-lyase: aspA (PG_1741).
  L-Glutamate <=> L-Glutamine. L-Glutamine + H2O <=> L-Glutamate + Ammonia (R00256, EC 6.3.5.5). Catalysed by carbamoyl-phosphate synthase large subunit: carB; carbamoyl-phosphate synthase small subunit: carA.
  2-Oxoglutaramate <=> 2-Oxoglutarate. 2-Oxoglutaramate + H2O <=> 2-Oxoglutarate + Ammonia (R00269, EC 3.5.1.3). Catalysed by omega-amidase: PG_1354.
  L-Glutamate <=> D-Glutamate (R00260, EC 5.1.1.3). Catalysed by glutamate racemase: murI (PG_0705).
  2-Oxoglutarate <=> L-Glutamate. 2 L-Glutamate + NADP+ <=> L-Glutamine + 2-Oxoglutarate + NADPH + H+ (R00114, EC 1.4.1.13). Catalysed by glutamate synthase (NADPH) small chain: gltD.
  L-Glutamate <=> (S)-1-Pyrroline-5-carboxylate. (S)-1-Pyrroline-5-carboxylate + NAD+ + 2 H2O <=> L-Glutamate + NADH + H+ (R00707, EC 1.2.1.88). Catalysed by 1-pyrroline-5-carboxylate dehydrogenase: pruA.
  L-erythro-4-Hydroxyglutamate <=> L-1-Pyrroline-3-hydroxy-5-carboxylate. L-1-Pyrroline-3-hydroxy-5-carboxylate + NAD+ + 2 H2O <=> L-erythro-4-Hydroxyglutamate + NADH + H+ (R04444, EC 1.2.1.88). Catalysed by 1-pyrroline-5-carboxylate dehydrogenase: pruA.
  L-erythro-4-Hydroxyglutamate <=> L-1-Pyrroline-3-hydroxy-5-carboxylate. L-1-Pyrroline-3-hydroxy-5-carboxylate + NADP+ + 2 H2O <=> L-erythro-4-Hydroxyglutamate + NADPH + H+ (R04445, EC 1.2.1.88). Catalysed by 1-pyrroline-5-carboxylate dehydrogenase: pruA.
  L-erythro-4-Hydroxyglutamate <=> L-4-Hydroxyglutamate semialdehyde. L-erythro-4-Hydroxyglutamate + NADH + H+ <=> L-4-Hydroxyglutamate semialdehyde + NAD+ + H2O (R05051, EC 1.2.1.88). Catalysed by 1-pyrroline-5-carboxylate dehydrogenase: pruA.
  Glycine <=> L-2-Amino-3-oxobutanoic acid. Acetyl-CoA + Glycine <=> CoA + L-2-Amino-3-oxobutanoic acid (R00371, EC 2.3.1.29). Catalysed by glycine C-acetyltransferase: kbl (PG_0481).
  Glycine <=> L-Threonine. L-Threonine <=> Glycine + Acetaldehyde (R00751, EC 4.1.2.48). Catalysed by threonine aldolase: PG_0474.
  Ammonia <=> Hydroxylamine. Ammonia + NAD+ + H2O <=> Hydroxylamine + NADH + H+ (R00143, EC 1.7.99.1). Catalysed by hydroxylamine reductase: PG_0893.
  Acetate <=> Acetyl-CoA. ATP + Acetate + CoA <=> ADP + Acetyl-CoA + Orthophosphate (R00229, EC 6.2.1.13). Catalysed by acetate---CoA ligase (ADP-forming): PG_1328.
  D-Alanine <=> D-Alanyl-D-alanine. ATP + 2 D-Alanine <=> ADP + Orthophosphate + D-Alanyl-D-alanine (R01150, EC 6.3.2.4). Catalysed by D-alanine-D-alanine ligase: ddlA (PG_0729).
  Methylglyoxal <=> Hydroxyacetone. Methylglyoxal + NADPH + H+ <=> Hydroxyacetone + NADP+ (R02528, EC 1.1.1.-). Catalysed by NADP-dependent alcohol dehydrogenase: PG_1151.
  Oxaloacetate <=> L-Aspartate. L-Aspartate + H2O + Oxygen <=> Oxaloacetate + Ammonia + Hydrogen peroxide (R00357, EC 1.4.3.16). Catalysed by L-aspartate oxidase: nadB.
  Oxaloacetate <=> Pyruvate. Oxaloacetate + 2 Sodium cation <=> Pyruvate + CO2 + 2 Sodium cation (R12212, EC 7.2.4.2). Catalysed by carboxybiotin decarboxylase: mmdB (PG_1608).
  L-Threonine O-3-phosphate <=> D-1-Aminopropan-2-ol O-phosphate. L-Threonine O-3-phosphate <=> D-1-Aminopropan-2-ol O-phosphate + CO2 (R06530, EC 4.1.1.81). Catalysed by threonine-phosphate decarboxylase: PG_0012, PG_1160.
  Glyoxylate <=> Glycolate. Glycolate + NAD+ <=> Glyoxylate + NADH + H+ (R00717, EC 1.1.1.29). Catalysed by glycerate dehydrogenase: hprA.
  2-Oxoglutarate <=> Succinyl-CoA. 2-Oxoglutarate + CoA + NAD+ <=> Succinyl-CoA + CO2 + NADH + H+ (R08549, EC 1.2.1.105). Catalysed by dihydrolipoyl dehydrogenase: pdhD.
  5'-Methylthioadenosine <=> 5'-S-Methyl-5'-thioinosine. 5'-Methylthioadenosine + H2O <=> 5'-S-Methyl-5'-thioinosine + Ammonia (R09660, EC 3.5.4.31). Catalysed by 5-methylthioadenosine/S-adenosylhomocysteine deaminase: PG_0559.
  4-Hydroxybutanoic acid <=> Succinate semialdehyde. 4-Hydroxybutanoic acid + NAD+ <=> Succinate semialdehyde + NADH + H+ (R01644, EC 1.1.1.61). Catalysed by 4-hydroxybutyrate dehydrogenase: 4hbD (PG_0689).
  4-Hydroxybutanoic acid <=> 4-Hydroxybutyryl-CoA. 4-Hydroxybutanoic acid + Acetyl-CoA <=> 4-Hydroxybutyryl-CoA + Acetate (R05336, EC 2.8.3.-). Catalysed by 4-hydroxybutyrate CoA-transferase: abfT-1 (PG_0690).
  2-Methylpropanoyl-CoA <=> 2-Methylprop-2-enoyl-CoA. 2-Methylpropanoyl-CoA + Acceptor <=> 2-Methylprop-2-enoyl-CoA + Reduced acceptor (R02661, EC 1.3.8.1). Catalysed by butyryl-CoA dehydrogenase: acdA.
  D-Fructose 6-phosphate <=> D-Fructose 1,6-bisphosphate. Diphosphate + D-Fructose 6-phosphate <=> Orthophosphate + D-Fructose 1,6-bisphosphate (R00764, EC 2.7.1.90). Catalysed by diphosphate-dependent phosphofructokinase: pfk (PG_0163).
  GTP <=> Guanosine 3'-diphosphate 5'-triphosphate. ATP + GTP <=> AMP + Guanosine 3'-diphosphate 5'-triphosphate (R00429, EC 2.7.6.5). Catalysed by GTP diphosphokinase / guanosine-3',5'-bis(diphosphate) 3'-diphosphatase: PG_1648, spoT (PG_1808); GTP pyrophosphokinase: PG_1530.
  Guanosine 3'-diphosphate 5'-triphosphate <=> Guanosine 3',5'-bis(diphosphate). Guanosine 3'-diphosphate 5'-triphosphate + H2O <=> Guanosine 3',5'-bis(diphosphate) + Orthophosphate (R03409, EC 3.6.1.11, 3.6.1.40). Catalysed by exopolyphosphatase / guanosine-5'-triphosphate,3'-diphosphate pyrophosphatase: PG_1739.
  Guanosine 3',5'-bis(diphosphate) <=> GDP. Guanosine 3',5'-bis(diphosphate) + H2O <=> GDP + Diphosphate (R00336, EC 3.1.7.2). Catalysed by GTP diphosphokinase / guanosine-3',5'-bis(diphosphate) 3'-diphosphatase: PG_1648, spoT.
  Guanine <=> GMP. GMP + Diphosphate <=> Guanine + 5-Phospho-alpha-D-ribose 1-diphosphate (R01229, EC 2.4.2.22, 2.4.2.8). Catalysed by hypoxanthine phosphoribosyltransferase: hpt (PG_0792); xanthine phosphoribosyltransferase: xpt (PG_2147).
  Xanthine <=> Xanthosine 5'-phosphate. Xanthosine 5'-phosphate + Diphosphate <=> Xanthine + 5-Phospho-alpha-D-ribose 1-diphosphate (R02142, EC 2.4.2.22, 2.4.2.8). Catalysed by hypoxanthine phosphoribosyltransferase: hpt; xanthine phosphoribosyltransferase: xpt.
  Xanthosine 5'-phosphate <=> Xanthosine. Xanthosine 5'-phosphate + H2O <=> Xanthosine + Orthophosphate (R02719, EC 3.1.3.5). Catalysed by 5'/3'-nucleotidase: surE.
  Xanthosine <=> Xanthine. Xanthosine + Orthophosphate <=> Xanthine + alpha-D-Ribose 1-phosphate (R02297, EC 2.4.2.1). Catalysed by purine-nucleoside phosphorylase: PG_0558.
  dGTP <=> dGMP. dGTP + H2O <=> dGMP + Diphosphate (R01855, EC 3.6.1.-). Catalysed by XTP/dITP diphosphohydrolase: PG_1603.
  dGTP <=> Deoxyguanosine. dGTP + H2O <=> Deoxyguanosine + Triphosphate (R01856, EC 3.1.5.1). Catalysed by dGTPase: dgt (PG_2003).
  Deoxyguanosine <=> dGMP. dGMP + H2O <=> Deoxyguanosine + Orthophosphate (R01968, EC 3.1.3.5). Catalysed by 5'/3'-nucleotidase: surE.
  Deoxyguanosine <=> Guanine. Deoxyguanosine + Orthophosphate <=> Guanine + 2-Deoxy-D-ribose 1-phosphate (R01969, EC 2.4.2.1). Catalysed by purine-nucleoside phosphorylase: PG_0558.
  GTP <=> dGTP. GTP + Formate <=> dGTP + CO2 + H2O (R11633, EC 1.1.98.6). Catalysed by ribonucleoside-triphosphate reductase (formate): PG_1260.
  Dihydrofolate <=> Folate. Dihydrofolate + NAD+ <=> Folate + NADH + H+ (R02235, EC 1.5.1.3). Catalysed by dihydrofolate reductase: folA.
  Folate <=> Tetrahydrofolate. Tetrahydrofolate + 2 NAD+ <=> Folate + 2 NADH + 2 H+ (R00937, EC 1.5.1.3). Catalysed by dihydrofolate reductase: folA.
  Tetrahydrofolate <=> Folinic acid. Folinic acid + L-Glutamate <=> Tetrahydrofolate + N-Formyl-L-glutamate (R03189, EC 2.1.2.5). Catalysed by glutamate formiminotransferase / 5-formyltetrahydrofolate cyclo-ligase: PG_0329.
  Folinic acid <=> 5,10-Methenyltetrahydrofolate. ATP + Folinic acid + H+ <=> ADP + Orthophosphate + 5,10-Methenyltetrahydrofolate (R02301, EC 6.3.3.2). Catalysed by glutamate formiminotransferase / 5-formyltetrahydrofolate cyclo-ligase: PG_0329; 5-formyltetrahydrofolate cyclo-ligase: PG_1854.
  Tetrahydrofolate <=> 10-Formyltetrahydrofolate. L-Methionyl-tRNA + 10-Formyltetrahydrofolate <=> Tetrahydrofolate + N-Formylmethionyl-tRNA (R03940, EC 2.1.2.9). Catalysed by methionyl-tRNA formyltransferase: fmt (PG_2023).
  Tetrahydrofolate <=> 5,10-Methenyltetrahydrofolate. 5'-Phosphoribosylglycinamide + 5,10-Methenyltetrahydrofolate + H2O <=> 5'-Phosphoribosyl-N-formylglycinamide + Tetrahydrofolate (R04326, EC 2.1.2.2). Catalysed by phosphoribosylglycinamide formyltransferase 1: purN.
  Folate <=> Tetrahydrofolate. Tetrahydrofolate + 2 NADP+ <=> Folate + 2 NADPH + 2 H+ (R00940, EC 1.5.1.3). Catalysed by dihydrofolate reductase: folA.
  Dihydrofolate <=> Folate. Dihydrofolate + NADP+ <=> Folate + NADPH + H+ (R02236, EC 1.5.1.3). Catalysed by dihydrofolate reductase: folA.
  Thiosulfate <=> Sulfite. Thiosulfate + Cyanide ion <=> Sulfite + Thiocyanate (R01931, EC 2.8.1.1). Catalysed by thiosulfate sulfurtransferase: PG_1570.
  AMP <=> Adenine. AMP + H2O <=> Adenine + D-Ribose 5-phosphate (R00182, EC 3.2.2.4). Catalysed by AMP nucleosidase: PG_0948.
  Adenosine <=> Adenine. Adenosine + Orthophosphate <=> Adenine + alpha-D-Ribose 1-phosphate (R01561, EC 2.4.2.1). Catalysed by purine-nucleoside phosphorylase: PG_0558.
  dADP <=> dAMP. ATP + dAMP <=> ADP + dADP (R01547, EC 2.7.4.3). Catalysed by adenylate kinase: adk.
  dAMP <=> Deoxyadenosine. dAMP + H2O <=> Deoxyadenosine + Orthophosphate (R02088, EC 3.1.3.5). Catalysed by 5'/3'-nucleotidase: surE.
  Deoxyadenosine <=> Adenine. Deoxyadenosine + Orthophosphate <=> Adenine + 2-Deoxy-D-ribose 1-phosphate (R02557, EC 2.4.2.1). Catalysed by purine-nucleoside phosphorylase: PG_0558.
  ATP <=> dATP. ATP + Formate <=> dATP + CO2 + H2O (R11634, EC 1.1.98.6). Catalysed by ribonucleoside-triphosphate reductase (formate): PG_1260.
  L-Methionine <=> Methanethiol. L-Methionine + H2O <=> Methanethiol + Ammonia + 2-Oxobutanoate (R00654, EC 4.4.1.11). Catalysed by methionine-gamma-lyase: megL (PG_0343).
  Cob(I)yrinate a,c diamide <=> Adenosyl cobyrinate a,c diamide. Cob(I)yrinate a,c diamide + ATP <=> Adenosyl cobyrinate a,c diamide + Triphosphate (R05220, EC 2.5.1.17). Catalysed by cob(I)alamin adenosyltransferase: PG_1124, PG_1162.
  Hypoxanthine <=> Deoxyinosine. Deoxyinosine + Orthophosphate <=> Hypoxanthine + 2-Deoxy-D-ribose 1-phosphate (R02748, EC 2.4.2.1). Catalysed by purine-nucleoside phosphorylase: PG_0558.
  IMP <=> Hypoxanthine. IMP + Diphosphate <=> Hypoxanthine + 5-Phospho-alpha-D-ribose 1-diphosphate (R01132, EC 2.4.2.8). Catalysed by hypoxanthine phosphoribosyltransferase: hpt.
  Dimethylallyl diphosphate <=> tRNA containing 6-isopentenyladenosine. Dimethylallyl diphosphate + tRNA adenine <=> Diphosphate + tRNA containing 6-isopentenyladenosine (R01122, EC 2.5.1.75). Catalysed by tRNA dimethylallyltransferase: miaA-1 (PG_0335), miaA-2 (PG_0522).
  D-Fructose 1-phosphate <=> Glycerone phosphate. D-Fructose 1-phosphate <=> Glycerone phosphate + D-Glyceraldehyde (R02568, EC 4.1.2.13). Catalysed by fructose-bisphosphate aldolase, class I: fbaB.
  alpha-D-Glucose <=> beta-D-Glucose (R01602, EC 5.1.3.3). Catalysed by aldose 1-epimerase: galM.
  CTP <=> CMP. CTP + H2O <=> CMP + Diphosphate (R00515, EC 3.6.1.-). Catalysed by nucleoside triphosphate pyrophosphatase: maf (PG_0657).
  CMP <=> Cytidine. CMP + H2O <=> Cytidine + Orthophosphate (R00511, EC 3.1.3.5). Catalysed by 5'/3'-nucleotidase: surE.
  Cytidine <=> Uridine. Cytidine + H2O <=> Uridine + Ammonia (R01878, EC 3.5.4.5). Catalysed by cytidine deaminase: PG_0030.
  CMP <=> Cytidine. ATP + Cytidine <=> ADP + CMP (R00513, EC 2.7.1.48). Catalysed by uridine kinase: PG_1745, udk (PG_1781).
  CMP <=> Cytidine. UTP + Cytidine <=> UDP + CMP (R00516). Catalysed by uridine kinase: PG_1745, udk.
  CMP <=> Cytidine. GTP + Cytidine <=> GDP + CMP (R00517, EC 2.7.1.48). Catalysed by uridine kinase: PG_1745, udk.
  CMP <=> Cytidine. dATP + Cytidine <=> dADP + CMP (R01548). Catalysed by uridine kinase: PG_1745, udk.
  CMP <=> Cytidine. dGTP + Cytidine <=> dGDP + CMP (R02091). Catalysed by uridine kinase: PG_1745, udk.
  CMP <=> Cytidine. dCTP + Cytidine <=> dCDP + CMP (R02371). Catalysed by uridine kinase: PG_1745, udk.
  CMP <=> Cytidine. dUTP + Cytidine <=> dUDP + CMP (R02372). Catalysed by uridine kinase: PG_1745, udk.
  CDP <=> CMP. ATP + CMP <=> ADP + CDP (R00512, EC 2.7.4.25). Catalysed by CMP/dCMP kinase: cmk (PG_0603).
  dUMP <=> dCMP. dCMP + H2O <=> dUMP + Ammonia (R01663, EC 3.5.4.12). Catalysed by dCMP deaminase: PG_1856.
  dUTP <=> UTP. UTP + Formate <=> dUTP + CO2 + H2O (R11635, EC 1.1.98.6). Catalysed by ribonucleoside-triphosphate reductase (formate): PG_1260.
  CTP <=> dCTP. CTP + Formate <=> dCTP + CO2 + H2O (R11636, EC 1.1.98.6). Catalysed by ribonucleoside-triphosphate reductase (formate): PG_1260.
  L-Lysine <=> (3S)-3,6-Diaminohexanoate (R00461, EC 5.4.3.2). Catalysed by lysine 2,3-aminomutase: kamA (PG_1070).
  (3S)-3,6-Diaminohexanoate <=> (3S,5S)-3,5-Diaminohexanoate (R03275, EC 5.4.3.3). Catalysed by beta-lysine 5,6-aminomutase alpha subunit: kamD (PG_1073); beta-lysine 5,6-aminomutase beta subunit: kamE (PG_1074).
  (3S,5S)-3,5-Diaminohexanoate <=> (S)-5-Amino-3-oxohexanoic acid. (3S,5S)-3,5-Diaminohexanoate + H2O + NAD+ <=> (S)-5-Amino-3-oxohexanoic acid + Ammonia + NADH + H+ (R03349, EC 1.4.1.11). Catalysed by L-erythro-3,5-diaminohexanoate dehydrogenase: PG_1069.
  (S)-5-Amino-3-oxohexanoic acid <=> L-3-Aminobutyryl-CoA. (S)-5-Amino-3-oxohexanoic acid + Acetyl-CoA <=> L-3-Aminobutyryl-CoA + Acetoacetate (R10564, EC 2.3.1.247). Catalysed by 3-keto-5-aminohexanoate cleavage enzyme: PG_1068.
  L-3-Aminobutyryl-CoA <=> Crotonoyl-CoA. L-3-Aminobutyryl-CoA <=> Crotonoyl-CoA + Ammonia (R03030, EC 4.3.1.14). Catalysed by 3-aminobutyryl-CoA ammonia-lyase: PG_1067.
  Glutaconyl-1-CoA <=> Crotonoyl-CoA. Glutaconyl-1-CoA <=> Crotonoyl-CoA + CO2 (R03028, EC 1.3.8.6, 7.2.4.5). Catalysed by carboxybiotin decarboxylase: mmdB.
  D-Lysine <=> (2R,5S)-2,5-Diaminohexanoate (R02852, EC 5.4.3.3). Catalysed by beta-lysine 5,6-aminomutase alpha subunit: kamD; beta-lysine 5,6-aminomutase beta subunit: kamE.
  L-Serine <=> Dehydroalanine. L-Serine <=> Dehydroalanine + H2O (R00590, EC 4.3.1.17). Catalysed by L-serine dehydratase: sda.
  L-Serine <=> 5,10-Methylenetetrahydromethanopterin. L-Serine + 5,6,7,8-Tetrahydromethanopterin <=> 5,10-Methylenetetrahydromethanopterin + Glycine + H2O (R09099, EC 2.1.2.1). Catalysed by glycine hydroxymethyltransferase: glyA.
  Chitobiose <=> N-Acetyl-D-glucosamine. Chitobiose + H2O <=> 2 N-Acetyl-D-glucosamine (R00022, EC 3.2.1.52). Catalysed by beta-N-acetylhexosaminidase: PG_0011; hexosaminidase: nahA.
  alpha-D-Ribose 1-phosphate <=> D-Ribose 5-phosphate (R01057, EC 5.4.2.2). Catalysed by phosphoglucomutase: PG_2010.
  UMP <=> UTP. UTP + H2O <=> UMP + Diphosphate (R00662, EC 3.6.1.-). Catalysed by nucleoside triphosphate pyrophosphatase: maf.
  UMP <=> Uridine. UMP + H2O <=> Uridine + Orthophosphate (R00963, EC 3.1.3.5). Catalysed by 5'/3'-nucleotidase: surE.
  UMP <=> Uracil. UMP + Diphosphate <=> Uracil + 5-Phospho-alpha-D-ribose 1-diphosphate (R00966, EC 2.4.2.9). Catalysed by uracil phosphoribosyltransferase: PG_0752.
  UMP <=> Uridine. UTP + Uridine <=> UDP + UMP (R00967). Catalysed by uridine kinase: PG_1745, udk.
  UMP <=> Uridine. GTP + Uridine <=> GDP + UMP (R00968, EC 2.7.1.48). Catalysed by uridine kinase: PG_1745, udk.
  UMP <=> Uridine. ITP + Uridine <=> IDP + UMP (R00970). Catalysed by uridine kinase: PG_1745, udk.
  UMP <=> Uridine. dGTP + Uridine <=> dGDP + UMP (R01880). Catalysed by uridine kinase: PG_1745, udk.
  UMP <=> Uridine. dTTP + Uridine <=> dTDP + UMP (R02097). Catalysed by uridine kinase: PG_1745, udk.
  UMP <=> Uridine. dCTP + Uridine <=> dCDP + UMP (R02327). Catalysed by uridine kinase: PG_1745, udk.
  UMP <=> Uridine. dUTP + Uridine <=> dUDP + UMP (R02332). Catalysed by uridine kinase: PG_1745, udk.
  Thiamin diphosphate <=> Thiamin monophosphate. Thiamin diphosphate + H2O <=> Thiamin monophosphate + Orthophosphate (R00615, EC 3.6.1.-). Catalysed by ribosome biogenesis GTPase / thiamine phosphate phosphatase: PG_1900.
  Thiamin diphosphate <=> Thiamin triphosphate. Thiamin diphosphate + ADP <=> Thiamin triphosphate + AMP (R11319, EC 2.7.4.3). Catalysed by adenylate kinase: adk.
  2-Polyprenyl-6-methoxy-1,4-benzoquinone <=> 2-Polyprenyl-3-methyl-6-methoxy-1,4-benzoquinone. 2-Polyprenyl-6-methoxy-1,4-benzoquinone + S-Adenosyl-L-methionine <=> 2-Polyprenyl-3-methyl-6-methoxy-1,4-benzoquinone + S-Adenosyl-L-homocysteine (R08774). Catalysed by demethylmenaquinone methyltransferase / 2-methoxy-6-polyprenyl-1,4-benzoquinol methylase: ubiE.

This pathway is Metabolic pathways - Porphyromonas gingivalis W83.
KEGG pathway pgi01100
